A KEGG organism pathway
Organism: Labrenzia sp. CP4 (Prokaryotes > Bacteria > Alphaproteobacteria > Labrenzia)
The steps and any description are KEGG's general ones. This genome's genes are matched to them by orthology.
Only part of this genome's gene assignments is listed here.

Reaction sequence 1:
(1) Tetrahydrofolate <=> 5,10-Methylenetetrahydrofolate. 5,10-Methylenetetrahydrofolate + Glycine + H2O <=> Tetrahydrofolate + L-Serine (R00945, EC 2.1.2.1). Catalysed by glycine hydroxymethyltransferase: glyA (ACP90_18020), ACP90_21490.
(2) 5,10-Methylenetetrahydrofolate <=> 5,10-Methenyltetrahydrofolate. 5,10-Methylenetetrahydrofolate + NADP+ <=> 5,10-Methenyltetrahydrofolate + NADPH (R01220, EC 1.5.1.5). Catalysed by methylenetetrahydrofolate dehydrogenase (NADP+) / methenyltetrahydrofolate cyclohydrolase: ACP90_16185.
(3) 5,10-Methenyltetrahydrofolate <=> 10-Formyltetrahydrofolate. 5,10-Methenyltetrahydrofolate + H2O <=> 10-Formyltetrahydrofolate + H+ (R01655, EC 3.5.4.9). Catalysed by methylenetetrahydrofolate dehydrogenase (NADP+) / methenyltetrahydrofolate cyclohydrolase: ACP90_16185.
(4) 10-Formyltetrahydrofolate <=> Tetrahydrofolate. Tetrahydrofolate + Formate + ATP <=> ADP + Orthophosphate + 10-Formyltetrahydrofolate (R00943, EC 6.3.4.3). Catalysed by formate--tetrahydrofolate ligase: ACP90_17720.

Reaction sequence 2:
(1) Choline => Betaine aldehyde. Choline + Acceptor <=> Betaine aldehyde + Reduced acceptor (R01025, EC 1.1.99.1). Catalysed by choline dehydrogenase: ACP90_23895.
(2) Betaine aldehyde => Betaine. Betaine aldehyde + NAD+ + H2O <=> Betaine + NADH + 2 H+ (R02565, EC 1.2.1.8). Catalysed by betaine-aldehyde dehydrogenase: ACP90_23890. Alternatively: Betaine aldehyde + NADP+ + H2O <=> Betaine + NADPH + 2 H+ (R02566, EC 1.2.1.8). Catalysed by betaine-aldehyde dehydrogenase: ACP90_23890.

Reaction sequence 3 (genes listed for only part of it):
(1) L-Methionine => S-Adenosyl-L-methionine. Orthophosphate + Diphosphate + S-Adenosyl-L-methionine <=> ATP + L-Methionine + H2O (R00177, EC 2.5.1.6). Catalysed by S-adenosylmethionine synthetase: ACP90_08115, ACP90_26145.
(2) S-Adenosyl-L-methionine => S-Adenosyl-L-homocysteine. S-Adenosyl-L-methionine + DNA cytosine <=> S-Adenosyl-L-homocysteine + 5-Methylcytosine in DNA (R04858, EC 2.1.1.37). Catalysed by DNA (cytosine-5)-methyltransferase 1: ACP90_07845.
(3) S-Adenosyl-L-homocysteine => L-Homocysteine. S-Adenosyl-L-homocysteine + H2O <=> Adenosine + L-Homocysteine (R00192, EC 3.13.2.1). Catalysed by adenosylhomocysteinase: ACP90_25450, ACP90_25720.
(4) L-Serine + L-Homocysteine => L-Cystathionine. Reaction R01290.

Further reactions:
  N,N-Dimethylglycine => Sarcosine. N,N-Dimethylglycine + Tetrahydrofolate + Electron-transferring flavoprotein <=> Sarcosine + 5,10-Methylenetetrahydrofolate + Reduced electron-transferring flavoprotein (R01565, EC 1.5.8.4). Catalysed by dimethylglycine dehydrogenase: ACP90_05180.
  5-Methyltetrahydrofolate <=> Tetrahydrofolate. 5-Methyltetrahydrofolate + L-Homocysteine <=> Tetrahydrofolate + L-Methionine (R00946, EC 2.1.1.13). Catalysed by 5-methyltetrahydrofolate--homocysteine methyltransferase: ACP90_11360, ACP90_16135, ACP90_17755.
  Tetrahydrofolate <=> 5,10-Methylenetetrahydrofolate. [Protein]-S8-aminomethyldihydrolipoyllysine + Tetrahydrofolate <=> Dihydrolipoylprotein + 5,10-Methylenetetrahydrofolate + Ammonia (R04125, EC 2.1.2.10). Catalysed by glycine cleavage system T protein (aminomethyltransferase): gcvT (ACP90_22885).
  5,10-Methylenetetrahydrofolate <=> Dihydrofolate. dUMP + 5,10-Methylenetetrahydrofolate <=> Dihydrofolate + dTMP (R02101, EC 2.1.1.45). Catalysed by thymidylate synthase: ACP90_09425.
  Dihydrofolate <=> Tetrahydrofolate. Tetrahydrofolate + NAD+ <=> Dihydrofolate + NADH + H+ (R00936, EC 1.5.1.3). Catalysed by dihydrofolate reductase: ACP90_09455.
  Dihydrofolate <=> Tetrahydrofolate. Tetrahydrofolate + NADP+ <=> Dihydrofolate + NADPH + H+ (R00939, EC 1.5.1.3). Catalysed by dihydrofolate reductase: ACP90_09455.
  5,10-Methylenetetrahydrofolate => 5-Methyltetrahydrofolate. 5-Methyltetrahydrofolate + NAD+ <=> 5,10-Methylenetetrahydrofolate + NADH + H+ (R07168, EC 1.5.1.54). Catalysed by methylenetetrahydrofolate reductase (NADH): ACP90_11350, ACP90_17750.
  5,10-Methenyltetrahydrofolate => Folinic acid. Folinic acid <=> 5,10-Methenyltetrahydrofolate + H2O (R02300, EC 2.1.2.10). Catalysed by glycine cleavage system T protein (aminomethyltransferase): gcvT.
  Folinic acid => 5,10-Methenyltetrahydrofolate. ATP + Folinic acid + H+ <=> ADP + Orthophosphate + 5,10-Methenyltetrahydrofolate (R02301, EC 6.3.3.2). Catalysed by 5-formyltetrahydrofolate cyclo-ligase: ACP90_04810, ACP90_19380.
  5,10-Methenyltetrahydrofolate => Tetrahydrofolate. 5'-Phosphoribosylglycinamide + 5,10-Methenyltetrahydrofolate + H2O <=> 5'-Phosphoribosyl-N-formylglycinamide + Tetrahydrofolate (R04326, EC 2.1.2.2). Catalysed by phosphoribosylglycinamide formyltransferase 1: ACP90_16985.
  10-Formyltetrahydrofolate => Tetrahydrofolate. 10-Formyltetrahydrofolate + H2O <=> Formate + Tetrahydrofolate (R00944, EC 3.5.1.10). Catalysed by formyltetrahydrofolate deformylase: ACP90_00065.
  10-Formyltetrahydrofolate <=> Tetrahydrofolate. 10-Formyltetrahydrofolate + 5'-Phosphoribosylglycinamide <=> Tetrahydrofolate + 5'-Phosphoribosyl-N-formylglycinamide (R04325, EC 2.1.2.2). Catalysed by phosphoribosylglycinamide formyltransferase 1: ACP90_16985.
  10-Formyltetrahydrofolate <=> Tetrahydrofolate. 10-Formyltetrahydrofolate + 1-(5'-Phosphoribosyl)-5-amino-4-imidazolecarboxamide <=> Tetrahydrofolate + 1-(5'-Phosphoribosyl)-5-formamido-4-imidazolecarboxamide (R04560, EC 2.1.2.3). Catalysed by phosphoribosylaminoimidazolecarboxamide formyltransferase / IMP cyclohydrolase: purH (ACP90_01330).
  Folate => Tetrahydrofolate. Tetrahydrofolate + 2 NAD+ <=> Folate + 2 NADH + 2 H+ (R00937, EC 1.5.1.3). Catalysed by dihydrofolate reductase: ACP90_09455.
  Folate => Tetrahydrofolate. Tetrahydrofolate + 2 NADP+ <=> Folate + 2 NADPH + 2 H+ (R00940, EC 1.5.1.3). Catalysed by dihydrofolate reductase: ACP90_09455.
  Folate <=> Dihydrofolate. Dihydrofolate + NAD+ <=> Folate + NADH + H+ (R02235, EC 1.5.1.3). Catalysed by dihydrofolate reductase: ACP90_09455.
  Folate <=> Dihydrofolate. Dihydrofolate + NADP+ <=> Folate + NADPH + H+ (R02236, EC 1.5.1.3). Catalysed by dihydrofolate reductase: ACP90_09455.

Other genes on the map:
  ACP90_22870: glycine dehydrogenase [K00282; EC 1.4.4.2]
  ACP90_22865: glycine dehydrogenase [K00283; EC 1.4.4.2]
  ACP90_14370: dihydrolipoamide dehydrogenase [K00382; EC 1.8.1.4]
  ACP90_25605: dihydrolipoamide dehydrogenase [K00382; EC 1.8.1.4]
  ACP90_22880: glycine cleavage system protein H [K02437]

The pathway described above: One carbon pool by folate - Labrenzia sp. CP4
KEGG pathway lap00670
Class: Metabolism > Metabolism of cofactors and vitamins

Modules complete in this genome:
  Tetrahydrofolate biosynthesis, GTP => THF (M00126)
  C1-unit interconversion, prokaryotes (M00140)
  Betaine biosynthesis, choline => betaine (M00555)
  Glycine cleavage system (M00621)
